The Consensus Genome-Scale Metabolic Model of Yeast (hongzhonglu/digital_cell_course): Dipeptidases
Organism: Saccharomyces cerevisiae S288C
9 reactions.

reaction | equation | compartment | EC | gene rule | PMID
dipeptidase | H2O + Gly-Met → L-methionine + L-glycine | vacuole | 3.4.13.18 | - | -
dipeptidase | H2O + Ala-Asp → L-aspartate + L-alanine | vacuole | 3.4.13.18 | - | -
L-alanyl-gamma-L-glutamate peptidase | H2O + Ala-Glu → L-glutamate + L-alanine | vacuole | 3.4.13.18 | - | -
cytosol nonspecific dipeptidase | H2O + Ala-Gln → L-glutamine + L-alanine | vacuole | 3.4.13.18 | - | -
Cytosol non-specific dipeptidase | H2O + Ala-His → L-histidine + L-alanine | vacuole | 3.4.13.18 | - | -
Cytosol non-specific dipeptidase | H2O + Ala-Thr → L-alanine + L-threonine | vacuole | 3.4.13.18 | - | -
Cytosol non-specific dipeptidase | H2O + Gly-Asn → L-asparagine + L-glycine | vacuole | 3.4.13.18 | - | -
Cytosol non-specific dipeptidase | H2O + Gly-Gln → L-glutamine + L-glycine | vacuole | 3.4.13.18 | - | -
cytosol nonspecific dipeptidase | H2O + Gly-Glu → L-glutamate + L-glycine | vacuole | 3.4.13.18 | - | -